Lipids in an organism or community that the file does not name
Subsystem of NT5052 (franciscozorrilla/melanie_screen_GEMs), a genome-scale metabolic model of an organism or community that the file does not name. It holds 3 reactions and 5 genes.
The model file names no subsystems; reactions are grouped by the subsystem or pathway that their identifiers have in BiGG, VMH, KEGG or MetaCyc, so a group may be only a fragment of its pathway.

1. Acetyl CoA C acyltransferase  decanoyl CoA (ACACT5r_1), EC 2.3.1.16
   Acetyl-CoA + Decanoyl CoA <=> 3-Oxododecanoyl-CoA + Coenzyme A  (cytosol)

2. Acyl CoA dehydrogenase  decanoyl CoA (ACOAD4_1), EC 1.1.1, 1.3.99.3
   Nicotinamide adenine dinucleotide + Decanoyl CoA <=> Trans-Dec-2-enoyl-CoA + H+ + Nicotinamide adenine dinucleotide - reduced  (cytosol)
   Genes: NZ_JADNLF010000006_1_28

3. B-ketoacyl synthetase (n-C14:0) (KAS2), EC 2.3.1.41
   Acetyl-CoA + 17 H+ + 6 Malonyl-CoA + 12 Nicotinamide adenine dinucleotide phosphate - reduced => 6 CO2 + 7 Coenzyme A + 5 H2O + 12 Nicotinamide adenine dinucleotide phosphate + Tetradecanoate (n-C14:0)  (cytosol)
   Genes: (NZ_JADNLF010000002_1_3 and NZ_JADNLF010000005_1_185) or (NZ_JADNLF010000003_1_102 and NZ_JADNLF010000005_1_185 and NZ_JADNLF010000016_1_9) or (NZ_JADNLF010000002_1_3 and NZ_JADNLF010000003_1_102 and NZ_JADNLF010000005_1_185 and NZ_JADNLF010000016_1_9)

Genes: NZ_JADNLF010000006_1_28, NZ_JADNLF010000002_1_3, NZ_JADNLF010000005_1_185, NZ_JADNLF010000003_1_102, NZ_JADNLF010000016_1_9